One subsystem of Lactobacillus parabrevis ATCC 53295 (Tjmoutinho/Lactobacillus), a genome-scale metabolic model of Levilactobacillus parabrevis ATCC 53295: 3 reactions and 4 genes.
The model file names no subsystems; reactions are grouped by the subsystem or pathway that their identifiers have in BiGG, VMH, KEGG or MetaCyc, so a group may be only a fragment of its pathway.

1. 4-hydroxy-5-phenyltetrahydro-1,3-oxazin-2-one:NAD+ oxidoreductase, EC 1.1.1.1
   NAD + 4-Hydroxy-5-phenyltetrahydro-1,3-oxazin-2-one <=> NADH + H+ + 5-Phenyl-1,3-oxazinane-2,4-dione  (cytosol)
   Genes: 1267003_._3_._peg_._507 or 1267003_._3_._peg_._619 or 1267003_._3_._peg_._636 or 1267003_._3_._peg_._925

2. alcophosphamide:NAD+ oxidoreductase, EC 1.1.1.1
   NADH + H+ + Aldophosphamide <=> NAD + Alcophosphamide  (cytosol)
   Genes: 1267003_._3_._peg_._507 or 1267003_._3_._peg_._619 or 1267003_._3_._peg_._636 or 1267003_._3_._peg_._925

3. 2-phenyl-1,3-propanediol monocarbamate:NAD+ oxidoreductase, EC 1.1.1.1
   NAD + 2-Phenyl-1,3-propanediol monocarbamate <=> NADH + H+ + 3-Carbamoyl-2-phenylpropionaldehyde  (cytosol)
   Genes: 1267003_._3_._peg_._507 or 1267003_._3_._peg_._619 or 1267003_._3_._peg_._636 or 1267003_._3_._peg_._925

Genes: 1267003_._3_._peg_._507, 1267003_._3_._peg_._619, 1267003_._3_._peg_._636, 1267003_._3_._peg_._925

Subsystem: Drug metabolism - cytochrome P450